Reactions with no subsystem in Achromobacter xylosoxidans
Subsystem of Achromobacter xylosoxidans GCA_001457475.1 (cristalzucsd/Achromobacter_xylosoxidans), a genome-scale metabolic model of Achromobacter xylosoxidans. It holds 19 reactions and 9 genes.

1. Superoxide dismutase (SPODMpp), EC 1.15.1.1
   2 H+ + 2 Superoxide anion → O2 + Hydrogen peroxide  (periplasm)
   Genes: G_CKH59256__46__1 [CKH59256.1] or G_CKH59256__46__1 [CKH59256.1] or G_CKH78489__46__1 [CKH78489.1] or G_CKI15480__46__1 [CKI15480.1]
   Rhea 20696, 20699; KEGG R00275; MetaNetX MNXR104498

2. DsbC:glutathione thiotransferase (DSBCGT)
   Protein disulfide isomerase II (oxidized) + 2 Reduced glutathione → Protein disulfide isomerase II (reduced) + Oxidized glutathione  (periplasm)
   Genes: G_CKG75453__46__1 [CKG75453.1]
   MetaNetX MNXR97793

3. NADH peroxidase (NADHPO), EC 1.11.1.1
   H+ + Hydrogen peroxide + NADH → NAD+ + 2 H2O  (cytoplasm)
   Genes: G_CKI07871__46__1 [CKI07871.1]
   Rhea 18510, 18511; KEGG R00090; MetaNetX MNXR101879

4. Aminopeptidase (AMPEP42)
   H2O + L alanylglycine ⇌ L-Alanine + Glycine  (cytoplasm)

5. E. coli biomass objective function (iML1515) - core - with 75.37 GAM estimate (BIOMASS_core)
   0.000714625 10-Formyltetrahydrofolate [cytoplasm] + 0.000714625 Pyridoxal 5'-phosphate [cytoplasm] + 0.000492846 Two disacharide linked murein units, tripeptide crosslinked tetrapeptide (A2pm->D-ala) (middle of chain) [periplasm] + 0.192098 L-Threonine [cytoplasm] + 0.000714625 Reduced glutathione [cytoplasm] + 0.000714625 Thiamine diphosphate [cytoplasm] + 0.000255337 Nickel [cytoplasm] + 0.000546247 Manganese [cytoplasm] + 2.24322e-05 Molybdopterin guanine dinucleotide [cytoplasm] + 0.000714625 Siroheme [cytoplasm] + 0.279582 L-Serine [cytoplasm] + 0.176177 CTP [cytoplasm] + 0.000894083 Acetyl-CoA [cytoplasm] + 0.237993 L-Arginine [cytoplasm] + 0.315858 L-Aspartate [cytoplasm] + 0.00109567 Two linked disacharide tripeptide murein units (uncrosslinked, middle of chain) [periplasm] + 0.000714625 5-Methyltetrahydrofolate [cytoplasm] + 0.00586762 NAD+ [cytoplasm] + 0.00685773 Magnesium [cytoplasm] + 0.438244 L-Methionine [cytoplasm] + 0.010287 Ammonium [cytoplasm] + 0.000714625 Chorismate [cytoplasm] + 0.000269566 Zinc [cytoplasm] + 0.000714625 Ubiquinol-8 [cytoplasm] + 0.550902 L-Tyrosine [cytoplasm] + 0.0116256 L-Cysteine [cytoplasm] + 0.000714625 S-Adenosyl-L-methionine [cytoplasm] + 0.280834 L-Tryptophan [cytoplasm] + 0.111063 L-Lysine [cytoplasm] + 75.4606 ATP [cytoplasm] + 0.000714625 5,6,7,8-Tetrahydrofolate [cytoplasm] + 0.0197853 DTTP [cytoplasm] + 0.126409 Phosphatidylethanolamine (dihexadecanoyl, n-C16:0) [periplasm] + 0.0303372 Phosphatidylglycerol (dihexadecanoyl, n-C16:0) [periplasm] + 0.302691 Glycogen [cytoplasm] + 0.0417704 DCTP [cytoplasm] + 0.00842653 Cardiolipin (tetrahexadecanoyl, n-C16:0) [periplasm] + 0.000282021 Cardiolipin (tetraoctadec-11-enoyl, n-C18:1) [periplasm] + 0.00423127 Phosphatidylethanolamine (dioctadec-11-enoyl, n-C18:1) [periplasm] + 1.97629e-05 Co2+ [cytoplasm] + 0.0834495 UTP [cytoplasm] + 0.154303 Potassium [cytoplasm] + 0.00530832 Fe2+ [cytoplasm] + 0.0197611 DATP [cytoplasm] + 0.00143246 NADP+ [cytoplasm] + 0.169985 L-Glutamate [cytoplasm] + 0.385286 L-Isoleucine [cytoplasm] + 0.000714625 Heme O [cytoplasm] + 0.00438347 Two linked disacharide tetrapeptide murein units (uncrosslinked, middle of chain) [periplasm] + 0.0839953 L-Glutamine [cytoplasm] + 0.00101551 Phosphatidylglycerol (dioctadec-11-enoyl, n-C18:1) [periplasm] + 0.00617235 Iron (Fe3+) [cytoplasm] + 2.24322e-05 Molybdopterin cytosine dinucleotide [cytoplasm] + 0.166992 L-Alanine [cytoplasm] + 0.537977 L-Phenylalanine [cytoplasm] + 0.000714625 5,10-Methylenetetrahydrofolate [cytoplasm] + 0.000560476 Copper [cytoplasm] + 0.000176253 Undecaprenyl diphosphate [cytoplasm] + 0.0152015 KDO(2)-lipid IV(A) [extracellular] + 70.457 H2O [cytoplasm] + 0.00411464 Calcium [cytoplasm] + 0.0813022 Glycine [cytoplasm] + 9.93425e-05 Malonyl CoA [cytoplasm] + 0.00443805 Two disacharide linked murein units, tetrapeptide corsslinked tetrapeptide (A2pm->D-ala) (middle of chain) [periplasm] + 0.00411464 Chloride [cytoplasm] + 0.00802618 Phosphatidylethanolamine (dihexadec-9enoyl, n-C16:1) [periplasm] + 0.00822014 L-Histidine [cytoplasm] + 2.05534e-05 [2Fe-2S] iron-sulfur cluster [cytoplasm] + 0.000714625 Riboflavin [cytoplasm] + 0.00192628 Phosphatidylglycerol (dihexadec-9-enoyl, n-C16:1) [periplasm] + 0.00342926 Sulfate [cytoplasm] + 0.106617 Putrescine [cytoplasm] + 0.17603 GTP [cytoplasm] + 6.4092e-06 Biotin [cytoplasm] + 0.000714625 Protoheme [cytoplasm] + 0.00107354 NADPH [cytoplasm] + 0.241178 L-Valine [cytoplasm] + 0.319096 L-Proline [cytoplasm] + 5.53361e-06 Molybdate [cytoplasm] + 0.000205534 [4Fe-4S] iron-sulfur cluster [cytoplasm] + 0.000144207 NADH [cytoplasm] + 0.00184585 CoA [cytoplasm] + 0.192098 L-Asparagine [cytoplasm] + 0.315858 L-Leucine [cytoplasm] + 0.00054824 Three disacharide linked murein units (tetrapeptide crosslinked tetrapeptide (A2pm->D-ala) & tetrapeptide corsslinked tetrapeptide (A2pm->D-ala)) (middle of chain) [periplasm] + 0.0417354 DGTP [cytoplasm] + 0.000714625 FAD [cytoplasm] + 0.000314051 Succinyl-CoA [cytoplasm] + 0.000535079 Cardiolipin (tetrahexadec-9-enoyl, n-C16:1) [periplasm] → 75.3772 H+ [cytoplasm] + 75.3772 ADP [cytoplasm] + 75.3741 Phosphate [cytoplasm] + 0.642056 Diphosphate [cytoplasm]

6. Aminopeptidase (AMPEP122)
   H2O + Ala Gln ⇌ L-Glutamine + L-Alanine  (cytoplasm)

7. Aminopeptidase (AMPEP52)
   H2O + Ala L glu L ⇌ L-Glutamate + L-Alanine  (cytoplasm)

8. Aminopeptidase (AMPEP72)
   H2O + Ala His ⇌ L-Alanine + L-Histidine  (cytoplasm)

9. Aminopeptidase (AMPEP62)
   H2O + Ala Leu ⇌ L-Alanine + L-Leucine  (cytoplasm)

10. Aminopeptidase (AMPEP22)
   H2O + Ala L Thr L ⇌ L-Threonine + L-Alanine  (cytoplasm)

11. Aminopeptidase (AMPEP142)
   H2O + Met L ala L ⇌ L-Methionine + L-Alanine  (cytoplasm)

12. E. coli biomass objective function (iML1515) - WT - with 75.37 GAM estimate (BIOMASS_WT)
   0.000223 10-Formyltetrahydrofolate [cytoplasm] + 0.000223 Pyridoxal 5'-phosphate [cytoplasm] + 0.000605 Two disacharide linked murein units, tripeptide crosslinked tetrapeptide (A2pm->D-ala) (middle of chain) [periplasm] + 0.246506 L-Threonine [cytoplasm] + 0.000223 Adenosylcobalamin [cytoplasm] + 0.000223 Reduced glutathione [cytoplasm] + 0.000223 Thiamine diphosphate [cytoplasm] + 0.000307 Nickel [cytoplasm] + 0.000658 Manganese [cytoplasm] + 7e-06 Molybdopterin guanine dinucleotide [cytoplasm] + 0.000223 Siroheme [cytoplasm] + 0.209684 L-Serine [cytoplasm] + 0.129799 CTP [cytoplasm] + 0.000279 Acetyl-CoA [cytoplasm] + 0.28742 L-Arginine [cytoplasm] + 0.234232 L-Aspartate [cytoplasm] + 0.001345 Two linked disacharide tripeptide murein units (uncrosslinked, middle of chain) [periplasm] + 0.000223 5-Methyltetrahydrofolate [cytoplasm] + 0.001787 NAD+ [cytoplasm] + 0.008253 Magnesium [cytoplasm] + 0.149336 L-Methionine [cytoplasm] + 0.012379 Ammonium [cytoplasm] + 0.000223 Chorismate [cytoplasm] + 0.000324 Zinc [cytoplasm] + 0.000223 Ubiquinol-8 [cytoplasm] + 0.133993 L-Tyrosine [cytoplasm] + 0.088988 L-Cysteine [cytoplasm] + 0.000223 S-Adenosyl-L-methionine [cytoplasm] + 0.055234 L-Tryptophan [cytoplasm] + 0.333448 L-Lysine [cytoplasm] + 75.5522 ATP [cytoplasm] + 0.000223 5,6,7,8-Tetrahydrofolate [cytoplasm] + 0.024805 DTTP [cytoplasm] + 0.044164 Phosphatidylethanolamine (dihexadecanoyl, n-C16:0) [periplasm] + 0.010599 Phosphatidylglycerol (dihexadecanoyl, n-C16:0) [periplasm] + 0.154187 Glycogen [cytoplasm] + 0.025612 DCTP [cytoplasm] + 0.002944 Cardiolipin (tetrahexadecanoyl, n-C16:0) [periplasm] + 0.00118 Cardiolipin (tetraoctadec-11-enoyl, n-C18:1) [periplasm] + 0.008151 Core oligosaccharide lipid A [extracellular] + 0.017704 Phosphatidylethanolamine (dioctadec-11-enoyl, n-C18:1) [periplasm] + 2.4e-05 Co2+ [cytoplasm] + 0.140101 UTP [cytoplasm] + 0.18569 Potassium [cytoplasm] + 0.006388 Fe2+ [cytoplasm] + 0.024805 DATP [cytoplasm] + 0.000112 NADP+ [cytoplasm] + 0.255712 L-Glutamate [cytoplasm] + 0.006744 Spermidine [cytoplasm] + 0.282306 L-Isoleucine [cytoplasm] + 0.000223 Heme O [cytoplasm] + 0.005381 Two linked disacharide tetrapeptide murein units (uncrosslinked, middle of chain) [periplasm] + 0.255712 L-Glutamine [cytoplasm] + 0.004249 Phosphatidylglycerol (dioctadec-11-enoyl, n-C18:1) [periplasm] + 0.007428 Iron (Fe3+) [cytoplasm] + 7e-06 Molybdopterin cytosine dinucleotide [cytoplasm] + 0.499149 L-Alanine [cytoplasm] + 0.180021 L-Phenylalanine [cytoplasm] + 0.000223 5,10-Methylenetetrahydrofolate [cytoplasm] + 0.000223 2-Demethylmenaquinol 8 [cytoplasm] + 0.000674 Copper [cytoplasm] + 3e-06 Lipoate (protein bound) [cytoplasm] + 5.5e-05 Undecaprenyl diphosphate [cytoplasm] + 70.0288 H2O [cytoplasm] + 0.004952 Calcium [cytoplasm] + 0.595297 Glycine [cytoplasm] + 3.1e-05 Malonyl CoA [cytoplasm] + 0.005448 Two disacharide linked murein units, tetrapeptide corsslinked tetrapeptide (A2pm->D-ala) (middle of chain) [periplasm] + 0.000223 Menaquinol 8 [cytoplasm] + 0.004952 Chloride [cytoplasm] + 0.03435 Phosphatidylethanolamine (dihexadec-9enoyl, n-C16:1) [periplasm] + 0.092056 L-Histidine [cytoplasm] + 2.5e-05 [2Fe-2S] iron-sulfur cluster [cytoplasm] + 0.000223 Riboflavin [cytoplasm] + 0.008244 Phosphatidylglycerol (dihexadec-9-enoyl, n-C16:1) [periplasm] + 0.004126 Sulfate [cytoplasm] + 0.03327 Putrescine [cytoplasm] + 0.209121 GTP [cytoplasm] + 2e-06 Biotin [cytoplasm] + 0.000223 Protoheme [cytoplasm] + 0.000335 NADPH [cytoplasm] + 0.411184 L-Valine [cytoplasm] + 0.214798 L-Proline [cytoplasm] + 7e-06 Molybdate [cytoplasm] + 0.000248 [4Fe-4S] iron-sulfur cluster [cytoplasm] + 4.5e-05 NADH [cytoplasm] + 0.000168 CoA [cytoplasm] + 0.234232 L-Asparagine [cytoplasm] + 0.437778 L-Leucine [cytoplasm] + 0.000223 Enterochelin [cytoplasm] + 0.000673 Three disacharide linked murein units (tetrapeptide crosslinked tetrapeptide (A2pm->D-ala) & tetrapeptide corsslinked tetrapeptide (A2pm->D-ala)) (middle of chain) [periplasm] + 0.025612 DGTP [cytoplasm] + 0.000223 FAD [cytoplasm] + 9.8e-05 Succinyl-CoA [cytoplasm] + 0.00229 Cardiolipin (tetrahexadec-9-enoyl, n-C16:1) [periplasm] → 75.3772 H+ [cytoplasm] + 75.3772 ADP [cytoplasm] + 75.3732 Phosphate [cytoplasm] + 0.749831 Diphosphate [cytoplasm]

13. Aminopeptidase (AMPEP92)
   H2O + Gly Met ⇌ L-Methionine + Glycine  (cytoplasm)

14. Aminopeptidase (AMPEP32)
   H2O + Gly Gln ⇌ L-Glutamine + Glycine  (cytoplasm)

15. DsbD reductase (DSBDR)
   Fused thiol:disulfide interchange protein (oxidized) + Reduced thioredoxin → Fused thiol:disulfide interchange protein (reduced) + Oxidized thioredoxin  (cytoplasm)
   Genes: G_CKH16505__46__1 [CKH16505.1] and G_CKI25373__46__1 [CKI25373.1]
   MetaNetX MNXR97794

16. Glutaredoxin reductase (GRXR), EC 1.8.4.2
   2 Reduced glutathione + Glutaredoxin (oxidized) → Glutaredoxin (reduced) + Oxidized glutathione  (cytoplasm)
   Genes: G_CKI25373__46__1 [CKI25373.1]
   MetaNetX MNXR100431

17. DsbG:glutathione thiotransferase (DSBGGT)
   Periplasmic disulfide isomerase/thiol-disulphide oxidase (oxidized) + 2 Reduced glutathione → Oxidized glutathione + Periplasmic disulfide isomerase/thiol-disulphide oxidase (reduced)  (periplasm)
   Genes: G_CKI12898__46__1 [CKI12898.1]
   MetaNetX MNXR97795

18. Pyruvate oximation (PYROXIMA)
   Pyruvate + H+ + Hydroxylamine → H2O + Pyruvic oxime  (periplasm)
   Genes: none (spontaneous)

19. Pyruvic oxime dioxygenase (POD)
   O2 + Pyruvic oxime → Pyruvate + 2 H+ + Nitrite  (periplasm)
   Genes: G_CKH25860__46__1 [CKH25860.1]

Genes: G_CKH59256__46__1, G_CKH78489__46__1, G_CKI15480__46__1, G_CKG75453__46__1, G_CKI07871__46__1, G_CKH16505__46__1, G_CKI25373__46__1, G_CKI12898__46__1, G_CKH25860__46__1